Reactions with no subsystem in Saccharomyces cerevisiae S288C (part 66 of 84)
Subsystem of RBA model of The Consensus Genome-Scale Metabolic Model of Yeast (SchubertP/DeleteriousGenes), a genome-scale metabolic model of Saccharomyces cerevisiae S288C. It holds 5178 reactions and 1384 genes.

reaction | equation | compartment | EC | gene rule | PMID
V_EC_URIK2_iso2: URIK2_iso2_enzyme concentration (µmol) | macromolecule YNR012W (P27515) [cytoplasm] + 13.338 fwd efficiency URIK2_iso2_enzyme [cytoplasm] → 0.501 compartment density for c [cytoplasm] + 0.501 compartment density for cell [cell] | several | - | URK1 | -
V_EC_r_4747_iso2: r_4747_iso2_enzyme concentration (µmol) | macromolecule YNR012W (P27515) [cytoplasm] + 13.338 fwd efficiency r_4747_iso2_enzyme [cytoplasm] → 0.501 compartment density for c [cytoplasm] + 0.501 compartment density for cell [cell] | several | - | URK1 | -
V_EC_CYTDK2: CYTDK2_enzyme concentration (µmol) | macromolecule YNR012W (P27515) [cytoplasm] + 13.338 fwd efficiency CYTDK2_enzyme [cytoplasm] → 0.501 compartment density for c [cytoplasm] + 0.501 compartment density for cell [cell] | several | - | URK1 | -
V_EC_URIK1_iso2: URIK1_iso2_enzyme concentration (µmol) | macromolecule YNR012W (P27515) [cytoplasm] + 13.338 fwd efficiency URIK1_iso2_enzyme [cytoplasm] → 0.501 compartment density for c [cytoplasm] + 0.501 compartment density for cell [cell] | several | - | URK1 | -
PROD_YNR013C: production reaction for YNR013C (µmol) | 0.056 Ala-tRNA(Ala) [cytoplasm] + 1.788 GTP [cytoplasm] + 2.682 H2O [cytoplasm] + 0.01 Cys-tRNA(Cys) [cytoplasm] + 0.035 Asp-tRNA(Asp) [cytoplasm] + 0.03 Glu-tRNA(Glu) [cytoplasm] + 0.047 Phe-tRNA(Phe) [cytoplasm] + 0.037 Gly-tRNA(Gly) [cytoplasm] + 0.02 His-tRNA(His) [cytoplasm] + 0.076 Ile-tRNA(Ile) [cytoplasm] + 0.043 Lys-tRNA(Lys) [cytoplasm] + 0.105 Leu-tRNA(Leu) [cytoplasm] + 0.03 Met-tRNA(Met) [cytoplasm] + 0.055 Asn-tRNA(Asn) [cytoplasm] + 0.042 Pro-tRNA(Pro) [cytoplasm] + 0.041 Gln-tRNA(Gln) [cytoplasm] + 0.025 Arg-tRNA(Arg) [cytoplasm] + 0.097 Ser-tRNA(Ser) [cytoplasm] + 0.057 Thr-tRNA(Thr) [cytoplasm] + 0.055 Val-tRNA(Val) [cytoplasm] + 0.013 Trp-tRNA(Trp) [cytoplasm] + 0.02 Tyr-tRNA(Tyr) [cytoplasm] + 0.894 ATP [cytoplasm] → 0.056 tRNA(Ala) [cytoplasm] + 1.788 GDP [cytoplasm] + 2.682 phosphate [cytoplasm] + 3.576 H+ [cytoplasm] + 0.01 tRNA(Cys) [cytoplasm] + 0.035 tRNA(Asp) [cytoplasm] + 0.03 tRNA(Glu) [cytoplasm] + 0.047 tRNA(Phe) [cytoplasm] + 0.037 tRNA(Gly) [cytoplasm] + 0.02 tRNA(His) [cytoplasm] + 0.076 tRNA(Ile) [cytoplasm] + 0.043 tRNA(Lys) [cytoplasm] + 0.105 tRNA(Leu) [cytoplasm] + 0.03 tRNA(Met) [cytoplasm] + 0.055 tRNA(Asn) [cytoplasm] + 0.042 tRNA(Pro) [cytoplasm] + 0.041 tRNA(Gln) [cytoplasm] + 0.025 tRNA(Arg) [cytoplasm] + 0.097 tRNA(Ser) [cytoplasm] + 0.057 tRNA(Thr) [cytoplasm] + 0.055 tRNA(Val) [cytoplasm] + 0.013 tRNA(Trp) [cytoplasm] + 0.02 tRNA(Tyr) [cytoplasm] + 0.894 capacity pm_translation [cytoplasm] + 0.894 ADP [cytoplasm] + 0.0447 capacity pm_folding [cytoplasm] + macromolecule YNR013C (P27514) [vacuole] | several | - | - | -
V_EC_tx_pi_c2v: tx_pi_c2v_enzyme concentration (µmol) | macromolecule YNR013C (P27514) [vacuole] + 45 fwd efficiency tx_pi_c2v_enzyme [cytoplasm] + 45 rev efficiency tx_pi_c2v_enzyme [cytoplasm] → 0.894 compartment density for v [vacuole] + 0.894 compartment density for cell [cell] | several | - | PHO91 | -
V_EC_tx_pi_c2vm: tx_pi_c2vm_enzyme concentration (µmol) | macromolecule YNR013C (P27514) [vacuole] + 45 fwd efficiency tx_pi_c2vm_enzyme [cytoplasm] + 45 rev efficiency tx_pi_c2vm_enzyme [cytoplasm] → 0.894 compartment density for v [vacuole] + 0.894 compartment density for cell [cell] | several | - | PHO91 | -
PROD_YNR016C: production reaction for YNR016C (µmol) | 0.157 Ala-tRNA(Ala) + 4.466 GTP + 6.699 H2O + 0.012 Cys-tRNA(Cys) + 0.123 Asp-tRNA(Asp) + 0.173 Glu-tRNA(Glu) + 0.092 Phe-tRNA(Phe) + 0.149 Gly-tRNA(Gly) + 0.053 His-tRNA(His) + 0.161 Ile-tRNA(Ile) + 0.137 Lys-tRNA(Lys) + 0.199 Leu-tRNA(Leu) + 0.05 Met-tRNA(Met) + 0.102 Asn-tRNA(Asn) + 0.105 Pro-tRNA(Pro) + 0.08 Gln-tRNA(Gln) + 0.122 Arg-tRNA(Arg) + 0.156 Ser-tRNA(Ser) + 0.113 Thr-tRNA(Thr) + 0.157 Val-tRNA(Val) + 0.024 Trp-tRNA(Trp) + 0.068 Tyr-tRNA(Tyr) + 0.001 biotin + 0.002 Mn(2+) + 2.233 ATP → 0.157 tRNA(Ala) + 4.466 GDP + 6.699 phosphate + 8.932 H+ + 0.012 tRNA(Cys) + 0.123 tRNA(Asp) + 0.173 tRNA(Glu) + 0.092 tRNA(Phe) + 0.149 tRNA(Gly) + 0.053 tRNA(His) + 0.161 tRNA(Ile) + 0.137 tRNA(Lys) + 0.199 tRNA(Leu) + 0.05 tRNA(Met) + 0.102 tRNA(Asn) + 0.105 tRNA(Pro) + 0.08 tRNA(Gln) + 0.122 tRNA(Arg) + 0.156 tRNA(Ser) + 0.113 tRNA(Thr) + 0.157 tRNA(Val) + 0.024 tRNA(Trp) + 0.068 tRNA(Tyr) + 2.233 capacity pm_translation + 2.233 ADP + 0.11165 capacity pm_folding + macromolecule YNR016C (Q00955) | cytoplasm | - | - | -
PROD_YNR017W: production reaction for YNR017W (µmol) | 0.018 Ala-tRNA(Ala) + 0.444 GTP + 0.666 H2O + 0.003 Cys-tRNA(Cys) + 0.011 Asp-tRNA(Asp) + 0.008 Glu-tRNA(Glu) + 0.005 Phe-tRNA(Phe) + 0.031 Gly-tRNA(Gly) + 0.004 His-tRNA(His) + 0.012 Ile-tRNA(Ile) + 0.014 Lys-tRNA(Lys) + 0.029 Leu-tRNA(Leu) + 0.006 Met-tRNA(Met) + 0.012 Asn-tRNA(Asn) + 0.011 Pro-tRNA(Pro) + 0.007 Gln-tRNA(Gln) + 0.005 Arg-tRNA(Arg) + 0.018 Ser-tRNA(Ser) + 0.012 Thr-tRNA(Thr) + 0.008 Val-tRNA(Val) + 0.003 Trp-tRNA(Trp) + 0.005 Tyr-tRNA(Tyr) + 0.222 ATP → 0.018 tRNA(Ala) + 0.444 GDP + 0.666 phosphate + 0.888 H+ + 0.003 tRNA(Cys) + 0.011 tRNA(Asp) + 0.008 tRNA(Glu) + 0.005 tRNA(Phe) + 0.031 tRNA(Gly) + 0.004 tRNA(His) + 0.012 tRNA(Ile) + 0.014 tRNA(Lys) + 0.029 tRNA(Leu) + 0.006 tRNA(Met) + 0.012 tRNA(Asn) + 0.011 tRNA(Pro) + 0.007 tRNA(Gln) + 0.005 tRNA(Arg) + 0.018 tRNA(Ser) + 0.012 tRNA(Thr) + 0.008 tRNA(Val) + 0.003 tRNA(Trp) + 0.005 tRNA(Tyr) + 0.222 capacity pm_translation + 0.222 ADP + 0.0111 capacity pm_folding + macromolecule YNR017W (P32897) | cytoplasm | - | - | -
PROD_YNR019W: production reaction for YNR019W (µmol) | 0.037 Ala-tRNA(Ala) [cytoplasm] + 1.284 GTP [cytoplasm] + 1.926 H2O [cytoplasm] + 0.008 Cys-tRNA(Cys) [cytoplasm] + 0.029 Asp-tRNA(Asp) [cytoplasm] + 0.033 Glu-tRNA(Glu) [cytoplasm] + 0.05 Phe-tRNA(Phe) [cytoplasm] + 0.031 Gly-tRNA(Gly) [cytoplasm] + 0.014 His-tRNA(His) [cytoplasm] + 0.045 Ile-tRNA(Ile) [cytoplasm] + 0.041 Lys-tRNA(Lys) [cytoplasm] + 0.064 Leu-tRNA(Leu) [cytoplasm] + 0.025 Met-tRNA(Met) [cytoplasm] + 0.028 Asn-tRNA(Asn) [cytoplasm] + 0.017 Pro-tRNA(Pro) [cytoplasm] + 0.016 Gln-tRNA(Gln) [cytoplasm] + 0.022 Arg-tRNA(Arg) [cytoplasm] + 0.051 Ser-tRNA(Ser) [cytoplasm] + 0.045 Thr-tRNA(Thr) [cytoplasm] + 0.042 Val-tRNA(Val) [cytoplasm] + 0.016 Trp-tRNA(Trp) [cytoplasm] + 0.028 Tyr-tRNA(Tyr) [cytoplasm] + 0.642 ATP [cytoplasm] → 0.037 tRNA(Ala) [cytoplasm] + 1.284 GDP [cytoplasm] + 1.926 phosphate [cytoplasm] + 2.568 H+ [cytoplasm] + 0.008 tRNA(Cys) [cytoplasm] + 0.029 tRNA(Asp) [cytoplasm] + 0.033 tRNA(Glu) [cytoplasm] + 0.05 tRNA(Phe) [cytoplasm] + 0.031 tRNA(Gly) [cytoplasm] + 0.014 tRNA(His) [cytoplasm] + 0.045 tRNA(Ile) [cytoplasm] + 0.041 tRNA(Lys) [cytoplasm] + 0.064 tRNA(Leu) [cytoplasm] + 0.025 tRNA(Met) [cytoplasm] + 0.028 tRNA(Asn) [cytoplasm] + 0.017 tRNA(Pro) [cytoplasm] + 0.016 tRNA(Gln) [cytoplasm] + 0.022 tRNA(Arg) [cytoplasm] + 0.051 tRNA(Ser) [cytoplasm] + 0.045 tRNA(Thr) [cytoplasm] + 0.042 tRNA(Val) [cytoplasm] + 0.016 tRNA(Trp) [cytoplasm] + 0.028 tRNA(Tyr) [cytoplasm] + 0.642 capacity pm_translation [cytoplasm] + 0.642 ADP [cytoplasm] + 0.0321 capacity pm_folding [cytoplasm] + macromolecule YNR019W (P53629) [endoplasmic reticulum] | several | - | - | -
V_EC_r_2391_iso2: r_2391_iso2_enzyme concentration (µmol) | macromolecule YNR019W (P53629) [endoplasmic reticulum] + 8.982 fwd efficiency r_2391_iso2_enzyme [cytoplasm] → 0.642 compartment density for er [endoplasmic reticulum] + 0.642 compartment density for cell [cell] | several | - | ARE2 | -
V_EC_r_2392_iso2: r_2392_iso2_enzyme concentration (µmol) | macromolecule YNR019W (P53629) [endoplasmic reticulum] + 8.982 fwd efficiency r_2392_iso2_enzyme [cytoplasm] → 0.642 compartment density for er [endoplasmic reticulum] + 0.642 compartment density for cell [cell] | several | - | ARE2 | -
V_EC_r_2378_iso2: r_2378_iso2_enzyme concentration (µmol) | macromolecule YNR019W (P53629) [endoplasmic reticulum] + 8.982 fwd efficiency r_2378_iso2_enzyme [cytoplasm] → 0.642 compartment density for er [endoplasmic reticulum] + 0.642 compartment density for cell [cell] | several | - | ARE2 | -
V_EC_r_2384_iso2: r_2384_iso2_enzyme concentration (µmol) | macromolecule YNR019W (P53629) [endoplasmic reticulum] + 8.982 fwd efficiency r_2384_iso2_enzyme [cytoplasm] → 0.642 compartment density for er [endoplasmic reticulum] + 0.642 compartment density for cell [cell] | several | - | ARE2 | -
V_EC_r_2397_iso2: r_2397_iso2_enzyme concentration (µmol) | macromolecule YNR019W (P53629) [endoplasmic reticulum] + 8.982 fwd efficiency r_2397_iso2_enzyme [cytoplasm] → 0.642 compartment density for er [endoplasmic reticulum] + 0.642 compartment density for cell [cell] | several | - | ARE2 | -
V_EC_r_2377_iso2: r_2377_iso2_enzyme concentration (µmol) | macromolecule YNR019W (P53629) [endoplasmic reticulum] + 8.982 fwd efficiency r_2377_iso2_enzyme [cytoplasm] → 0.642 compartment density for er [endoplasmic reticulum] + 0.642 compartment density for cell [cell] | several | - | ARE2 | -
V_EC_r_2373_iso2: r_2373_iso2_enzyme concentration (µmol) | macromolecule YNR019W (P53629) [endoplasmic reticulum] + 8.982 fwd efficiency r_2373_iso2_enzyme [cytoplasm] → 0.642 compartment density for er [endoplasmic reticulum] + 0.642 compartment density for cell [cell] | several | - | ARE2 | -
V_EC_r_2370_iso2: r_2370_iso2_enzyme concentration (µmol) | macromolecule YNR019W (P53629) [endoplasmic reticulum] + 27.9517 fwd efficiency r_2370_iso2_enzyme [cytoplasm] → 0.642 compartment density for er [endoplasmic reticulum] + 0.642 compartment density for cell [cell] | several | - | ARE2 | -
V_EC_r_2372_iso2: r_2372_iso2_enzyme concentration (µmol) | macromolecule YNR019W (P53629) [endoplasmic reticulum] + 8.982 fwd efficiency r_2372_iso2_enzyme [cytoplasm] → 0.642 compartment density for er [endoplasmic reticulum] + 0.642 compartment density for cell [cell] | several | - | ARE2 | -
V_EC_r_2382_iso2: r_2382_iso2_enzyme concentration (µmol) | macromolecule YNR019W (P53629) [endoplasmic reticulum] + 8.982 fwd efficiency r_2382_iso2_enzyme [cytoplasm] → 0.642 compartment density for er [endoplasmic reticulum] + 0.642 compartment density for cell [cell] | several | - | ARE2 | -
V_EC_r_2398_iso2: r_2398_iso2_enzyme concentration (µmol) | macromolecule YNR019W (P53629) [endoplasmic reticulum] + 8.982 fwd efficiency r_2398_iso2_enzyme [cytoplasm] → 0.642 compartment density for er [endoplasmic reticulum] + 0.642 compartment density for cell [cell] | several | - | ARE2 | -
V_EC_r_2383_iso2: r_2383_iso2_enzyme concentration (µmol) | macromolecule YNR019W (P53629) [endoplasmic reticulum] + 8.982 fwd efficiency r_2383_iso2_enzyme [cytoplasm] → 0.642 compartment density for er [endoplasmic reticulum] + 0.642 compartment density for cell [cell] | several | - | ARE2 | -
V_EC_r_2388_iso2: r_2388_iso2_enzyme concentration (µmol) | macromolecule YNR019W (P53629) [endoplasmic reticulum] + 8.982 fwd efficiency r_2388_iso2_enzyme [cytoplasm] → 0.642 compartment density for er [endoplasmic reticulum] + 0.642 compartment density for cell [cell] | several | - | ARE2 | -
V_EC_r_2387_iso2: r_2387_iso2_enzyme concentration (µmol) | macromolecule YNR019W (P53629) [endoplasmic reticulum] + 8.982 fwd efficiency r_2387_iso2_enzyme [cytoplasm] → 0.642 compartment density for er [endoplasmic reticulum] + 0.642 compartment density for cell [cell] | several | - | ARE2 | -
V_EC_r_2371_iso2: r_2371_iso2_enzyme concentration (µmol) | macromolecule YNR019W (P53629) [endoplasmic reticulum] + 8.982 fwd efficiency r_2371_iso2_enzyme [cytoplasm] → 0.642 compartment density for er [endoplasmic reticulum] + 0.642 compartment density for cell [cell] | several | - | ARE2 | -
V_EC_r_2390_iso2: r_2390_iso2_enzyme concentration (µmol) | macromolecule YNR019W (P53629) [endoplasmic reticulum] + 8.982 fwd efficiency r_2390_iso2_enzyme [cytoplasm] → 0.642 compartment density for er [endoplasmic reticulum] + 0.642 compartment density for cell [cell] | several | - | ARE2 | -
V_EC_r_2379_iso2: r_2379_iso2_enzyme concentration (µmol) | macromolecule YNR019W (P53629) [endoplasmic reticulum] + 8.982 fwd efficiency r_2379_iso2_enzyme [cytoplasm] → 0.642 compartment density for er [endoplasmic reticulum] + 0.642 compartment density for cell [cell] | several | - | ARE2 | -
V_EC_r_2380_iso2: r_2380_iso2_enzyme concentration (µmol) | macromolecule YNR019W (P53629) [endoplasmic reticulum] + 8.982 fwd efficiency r_2380_iso2_enzyme [cytoplasm] → 0.642 compartment density for er [endoplasmic reticulum] + 0.642 compartment density for cell [cell] | several | - | ARE2 | -
V_EC_r_2376_iso2: r_2376_iso2_enzyme concentration (µmol) | macromolecule YNR019W (P53629) [endoplasmic reticulum] + 8.982 fwd efficiency r_2376_iso2_enzyme [cytoplasm] → 0.642 compartment density for er [endoplasmic reticulum] + 0.642 compartment density for cell [cell] | several | - | ARE2 | -
V_EC_r_0127_iso2: r_0127_iso2_enzyme concentration (µmol) | macromolecule YNR019W (P53629) [endoplasmic reticulum] + 27.9517 fwd efficiency r_0127_iso2_enzyme [cytoplasm] → 0.642 compartment density for er [endoplasmic reticulum] + 0.642 compartment density for cell [cell] | several | - | ARE2 | -
V_EC_r_2396_iso2: r_2396_iso2_enzyme concentration (µmol) | macromolecule YNR019W (P53629) [endoplasmic reticulum] + 8.982 fwd efficiency r_2396_iso2_enzyme [cytoplasm] → 0.642 compartment density for er [endoplasmic reticulum] + 0.642 compartment density for cell [cell] | several | - | ARE2 | -
V_EC_r_2395_iso2: r_2395_iso2_enzyme concentration (µmol) | macromolecule YNR019W (P53629) [endoplasmic reticulum] + 8.982 fwd efficiency r_2395_iso2_enzyme [cytoplasm] → 0.642 compartment density for er [endoplasmic reticulum] + 0.642 compartment density for cell [cell] | several | - | ARE2 | -
V_EC_r_2393_iso2: r_2393_iso2_enzyme concentration (µmol) | macromolecule YNR019W (P53629) [endoplasmic reticulum] + 8.982 fwd efficiency r_2393_iso2_enzyme [cytoplasm] → 0.642 compartment density for er [endoplasmic reticulum] + 0.642 compartment density for cell [cell] | several | - | ARE2 | -
V_EC_r_2399_iso2: r_2399_iso2_enzyme concentration (µmol) | macromolecule YNR019W (P53629) [endoplasmic reticulum] + 8.982 fwd efficiency r_2399_iso2_enzyme [cytoplasm] → 0.642 compartment density for er [endoplasmic reticulum] + 0.642 compartment density for cell [cell] | several | - | ARE2 | -
V_EC_r_2386_iso2: r_2386_iso2_enzyme concentration (µmol) | macromolecule YNR019W (P53629) [endoplasmic reticulum] + 8.982 fwd efficiency r_2386_iso2_enzyme [cytoplasm] → 0.642 compartment density for er [endoplasmic reticulum] + 0.642 compartment density for cell [cell] | several | - | ARE2 | -
V_EC_r_2381_iso2: r_2381_iso2_enzyme concentration (µmol) | macromolecule YNR019W (P53629) [endoplasmic reticulum] + 8.982 fwd efficiency r_2381_iso2_enzyme [cytoplasm] → 0.642 compartment density for er [endoplasmic reticulum] + 0.642 compartment density for cell [cell] | several | - | ARE2 | -
V_EC_r_2369_iso2: r_2369_iso2_enzyme concentration (µmol) | macromolecule YNR019W (P53629) [endoplasmic reticulum] + 8.982 fwd efficiency r_2369_iso2_enzyme [cytoplasm] → 0.642 compartment density for er [endoplasmic reticulum] + 0.642 compartment density for cell [cell] | several | - | ARE2 | -
V_EC_r_2375_iso2: r_2375_iso2_enzyme concentration (µmol) | macromolecule YNR019W (P53629) [endoplasmic reticulum] + 8.982 fwd efficiency r_2375_iso2_enzyme [cytoplasm] → 0.642 compartment density for er [endoplasmic reticulum] + 0.642 compartment density for cell [cell] | several | - | ARE2 | -
V_EC_r_2389_iso2: r_2389_iso2_enzyme concentration (µmol) | macromolecule YNR019W (P53629) [endoplasmic reticulum] + 8.982 fwd efficiency r_2389_iso2_enzyme [cytoplasm] → 0.642 compartment density for er [endoplasmic reticulum] + 0.642 compartment density for cell [cell] | several | - | ARE2 | -
V_EC_r_2368_iso2: r_2368_iso2_enzyme concentration (µmol) | macromolecule YNR019W (P53629) [endoplasmic reticulum] + 8.982 fwd efficiency r_2368_iso2_enzyme [cytoplasm] → 0.642 compartment density for er [endoplasmic reticulum] + 0.642 compartment density for cell [cell] | several | - | ARE2 | -
V_EC_r_2374_iso2: r_2374_iso2_enzyme concentration (µmol) | macromolecule YNR019W (P53629) [endoplasmic reticulum] + 8.982 fwd efficiency r_2374_iso2_enzyme [cytoplasm] → 0.642 compartment density for er [endoplasmic reticulum] + 0.642 compartment density for cell [cell] | several | - | ARE2 | -
V_EC_r_0132_iso2: r_0132_iso2_enzyme concentration (µmol) | macromolecule YNR019W (P53629) [endoplasmic reticulum] + 27.9517 fwd efficiency r_0132_iso2_enzyme [cytoplasm] + 25.1565 rev efficiency r_0132_iso2_enzyme [cytoplasm] → 0.642 compartment density for er [endoplasmic reticulum] + 0.642 compartment density for cell [cell] | several | - | ARE2 | -
V_EC_r_2394_iso2: r_2394_iso2_enzyme concentration (µmol) | macromolecule YNR019W (P53629) [endoplasmic reticulum] + 8.982 fwd efficiency r_2394_iso2_enzyme [cytoplasm] → 0.642 compartment density for er [endoplasmic reticulum] + 0.642 compartment density for cell [cell] | several | - | ARE2 | -
V_EC_r_2385_iso2: r_2385_iso2_enzyme concentration (µmol) | macromolecule YNR019W (P53629) [endoplasmic reticulum] + 8.982 fwd efficiency r_2385_iso2_enzyme [cytoplasm] → 0.642 compartment density for er [endoplasmic reticulum] + 0.642 compartment density for cell [cell] | several | - | ARE2 | -
PROD_YNR022C: production reaction for YNR022C (µmol) | 0.004 Ala-tRNA(Ala) [cytoplasm] + 0.278 GTP [cytoplasm] + 0.556 H2O [cytoplasm] + 0.002 Cys-tRNA(Cys) [cytoplasm] + 0.005 Asp-tRNA(Asp) [cytoplasm] + 0.016 Glu-tRNA(Glu) [cytoplasm] + 0.004 Phe-tRNA(Phe) [cytoplasm] + 0.006 Gly-tRNA(Gly) [cytoplasm] + 0.007 His-tRNA(His) [cytoplasm] + 0.006 Ile-tRNA(Ile) [cytoplasm] + 0.018 Lys-tRNA(Lys) [cytoplasm] + 0.017 Leu-tRNA(Leu) [cytoplasm] + 0.003 Met-tRNA(Met) [cytoplasm] + 0.006 Asn-tRNA(Asn) [cytoplasm] + 0.004 Pro-tRNA(Pro) [cytoplasm] + 0.009 Gln-tRNA(Gln) [cytoplasm] + 0.006 Arg-tRNA(Arg) [cytoplasm] + 0.006 Ser-tRNA(Ser) [cytoplasm] + 0.007 Thr-tRNA(Thr) [cytoplasm] + 0.009 Val-tRNA(Val) [cytoplasm] + 0.004 Tyr-tRNA(Tyr) [cytoplasm] + 0.278 ATP [cytoplasm] + 0.139 ATP [mitochondrion] + 0.139 H2O [mitochondrion] → 0.004 tRNA(Ala) [cytoplasm] + 0.278 GDP [cytoplasm] + 0.556 phosphate [cytoplasm] + 0.695 H+ [cytoplasm] + 0.002 tRNA(Cys) [cytoplasm] + 0.005 tRNA(Asp) [cytoplasm] + 0.016 tRNA(Glu) [cytoplasm] + 0.004 tRNA(Phe) [cytoplasm] + 0.006 tRNA(Gly) [cytoplasm] + 0.007 tRNA(His) [cytoplasm] + 0.006 tRNA(Ile) [cytoplasm] + 0.018 tRNA(Lys) [cytoplasm] + 0.017 tRNA(Leu) [cytoplasm] + 0.003 tRNA(Met) [cytoplasm] + 0.006 tRNA(Asn) [cytoplasm] + 0.004 tRNA(Pro) [cytoplasm] + 0.009 tRNA(Gln) [cytoplasm] + 0.006 tRNA(Arg) [cytoplasm] + 0.006 tRNA(Ser) [cytoplasm] + 0.007 tRNA(Thr) [cytoplasm] + 0.009 tRNA(Val) [cytoplasm] + 0.004 tRNA(Tyr) [cytoplasm] + 0.139 capacity pm_translation [cytoplasm] + 0.278 ADP [cytoplasm] + 0.00695 capacity pm_folding [cytoplasm] + 0.00695 capacity pm_tom_translocation [cytoplasm] + 0.139 ADP [mitochondrion] + 0.139 phosphate [mitochondrion] + 0.139 H+ [mitochondrion] + 0.00695 capacity pm_tim23_translocation [cytoplasm] + macromolecule YNR022C (P53724) [mitochondrion] | several | - | - | -
PROD_YNR027W: production reaction for YNR027W (µmol) | 0.016 Ala-tRNA(Ala) + 0.634 GTP + 0.951 H2O + 0.006 Cys-tRNA(Cys) + 0.021 Asp-tRNA(Asp) + 0.014 Glu-tRNA(Glu) + 0.014 Phe-tRNA(Phe) + 0.021 Gly-tRNA(Gly) + 0.006 His-tRNA(His) + 0.025 Ile-tRNA(Ile) + 0.022 Lys-tRNA(Lys) + 0.038 Leu-tRNA(Leu) + 0.004 Met-tRNA(Met) + 0.011 Asn-tRNA(Asn) + 0.009 Pro-tRNA(Pro) + 0.016 Gln-tRNA(Gln) + 0.011 Arg-tRNA(Arg) + 0.026 Ser-tRNA(Ser) + 0.018 Thr-tRNA(Thr) + 0.025 Val-tRNA(Val) + 0.003 Trp-tRNA(Trp) + 0.011 Tyr-tRNA(Tyr) + 0.001 Mg(2+) + 0.317 ATP → 0.016 tRNA(Ala) + 0.634 GDP + 0.951 phosphate + 1.268 H+ + 0.006 tRNA(Cys) + 0.021 tRNA(Asp) + 0.014 tRNA(Glu) + 0.014 tRNA(Phe) + 0.021 tRNA(Gly) + 0.006 tRNA(His) + 0.025 tRNA(Ile) + 0.022 tRNA(Lys) + 0.038 tRNA(Leu) + 0.004 tRNA(Met) + 0.011 tRNA(Asn) + 0.009 tRNA(Pro) + 0.016 tRNA(Gln) + 0.011 tRNA(Arg) + 0.026 tRNA(Ser) + 0.018 tRNA(Thr) + 0.025 tRNA(Val) + 0.003 tRNA(Trp) + 0.011 tRNA(Tyr) + 0.317 capacity pm_translation + 0.317 ADP + 0.01585 capacity pm_folding + macromolecule YNR027W (P53727) | cytoplasm | - | - | -
V_EC_PYDXK: PYDXK_enzyme concentration (µmol) | macromolecule YNR027W (P53727) [cytoplasm] + 4.95345 fwd efficiency PYDXK_enzyme [cytoplasm] → 0.317 compartment density for c [cytoplasm] + 0.317 compartment density for cell [cell] | several | - | BUD17 | -
V_EC_PYDAMK: PYDAMK_enzyme concentration (µmol) | macromolecule YNR027W (P53727) [cytoplasm] + 5.94 fwd efficiency PYDAMK_enzyme [cytoplasm] → 0.317 compartment density for c [cytoplasm] + 0.317 compartment density for cell [cell] | several | - | BUD17 | -
PROD_YNR030W: production reaction for YNR030W (µmol) | 0.031 Ala-tRNA(Ala) [cytoplasm] + 1.102 GTP [cytoplasm] + 1.653 H2O [cytoplasm] + 0.004 Cys-tRNA(Cys) [cytoplasm] + 0.021 Asp-tRNA(Asp) [cytoplasm] + 0.024 Glu-tRNA(Glu) [cytoplasm] + 0.045 Phe-tRNA(Phe) [cytoplasm] + 0.027 Gly-tRNA(Gly) [cytoplasm] + 0.011 His-tRNA(His) [cytoplasm] + 0.047 Ile-tRNA(Ile) [cytoplasm] + 0.03 Lys-tRNA(Lys) [cytoplasm] + 0.065 Leu-tRNA(Leu) [cytoplasm] + 0.017 Met-tRNA(Met) [cytoplasm] + 0.024 Asn-tRNA(Asn) [cytoplasm] + 0.023 Pro-tRNA(Pro) [cytoplasm] + 0.013 Gln-tRNA(Gln) [cytoplasm] + 0.013 Arg-tRNA(Arg) [cytoplasm] + 0.038 Ser-tRNA(Ser) [cytoplasm] + 0.042 Thr-tRNA(Thr) [cytoplasm] + 0.043 Val-tRNA(Val) [cytoplasm] + 0.01 Trp-tRNA(Trp) [cytoplasm] + 0.023 Tyr-tRNA(Tyr) [cytoplasm] + 0.551 ATP [cytoplasm] → 0.031 tRNA(Ala) [cytoplasm] + 1.102 GDP [cytoplasm] + 1.653 phosphate [cytoplasm] + 2.204 H+ [cytoplasm] + 0.004 tRNA(Cys) [cytoplasm] + 0.021 tRNA(Asp) [cytoplasm] + 0.024 tRNA(Glu) [cytoplasm] + 0.045 tRNA(Phe) [cytoplasm] + 0.027 tRNA(Gly) [cytoplasm] + 0.011 tRNA(His) [cytoplasm] + 0.047 tRNA(Ile) [cytoplasm] + 0.03 tRNA(Lys) [cytoplasm] + 0.065 tRNA(Leu) [cytoplasm] + 0.017 tRNA(Met) [cytoplasm] + 0.024 tRNA(Asn) [cytoplasm] + 0.023 tRNA(Pro) [cytoplasm] + 0.013 tRNA(Gln) [cytoplasm] + 0.013 tRNA(Arg) [cytoplasm] + 0.038 tRNA(Ser) [cytoplasm] + 0.042 tRNA(Thr) [cytoplasm] + 0.043 tRNA(Val) [cytoplasm] + 0.01 tRNA(Trp) [cytoplasm] + 0.023 tRNA(Tyr) [cytoplasm] + 0.551 capacity pm_translation [cytoplasm] + 0.551 ADP [cytoplasm] + 0.02755 capacity pm_folding [cytoplasm] + macromolecule YNR030W (P53730) [endoplasmic reticulum] | several | - | - | -
V_EC_r_4316: r_4316_enzyme concentration (µmol) | macromolecule YNR030W (P53730) [endoplasmic reticulum] + 0.722594 fwd efficiency r_4316_enzyme [cytoplasm] + 6.50335 rev efficiency r_4316_enzyme [cytoplasm] → 0.551 compartment density for er [endoplasmic reticulum] + 0.551 compartment density for cell [cell] | several | - | ALG12 | -
PROD_YNR033W: production reaction for YNR033W (µmol) | 0.032 Ala-tRNA(Ala) + 1.574 GTP + 2.361 H2O + 0.016 Cys-tRNA(Cys) + 0.048 Asp-tRNA(Asp) + 0.049 Glu-tRNA(Glu) + 0.034 Phe-tRNA(Phe) + 0.053 Gly-tRNA(Gly) + 0.017 His-tRNA(His) + 0.054 Ile-tRNA(Ile) + 0.056 Lys-tRNA(Lys) + 0.076 Leu-tRNA(Leu) + 0.019 Met-tRNA(Met) + 0.04 Asn-tRNA(Asn) + 0.037 Pro-tRNA(Pro) + 0.036 Gln-tRNA(Gln) + 0.023 Arg-tRNA(Arg) + 0.06 Ser-tRNA(Ser) + 0.046 Thr-tRNA(Thr) + 0.052 Val-tRNA(Val) + 0.011 Trp-tRNA(Trp) + 0.028 Tyr-tRNA(Tyr) + 0.787 ATP → 0.032 tRNA(Ala) + 1.574 GDP + 2.361 phosphate + 3.148 H+ + 0.016 tRNA(Cys) + 0.048 tRNA(Asp) + 0.049 tRNA(Glu) + 0.034 tRNA(Phe) + 0.053 tRNA(Gly) + 0.017 tRNA(His) + 0.054 tRNA(Ile) + 0.056 tRNA(Lys) + 0.076 tRNA(Leu) + 0.019 tRNA(Met) + 0.04 tRNA(Asn) + 0.037 tRNA(Pro) + 0.036 tRNA(Gln) + 0.023 tRNA(Arg) + 0.06 tRNA(Ser) + 0.046 tRNA(Thr) + 0.052 tRNA(Val) + 0.011 tRNA(Trp) + 0.028 tRNA(Tyr) + 0.787 capacity pm_translation + 0.787 ADP + 0.03935 capacity pm_folding + macromolecule YNR033W (P37254) | cytoplasm | - | - | -
V_EC_ADCS: ADCS_enzyme concentration (µmol) | macromolecule YNR033W (P37254) [cytoplasm] + 51.462 fwd efficiency ADCS_enzyme [cytoplasm] → 0.787 compartment density for c [cytoplasm] + 0.787 compartment density for cell [cell] | several | - | ABZ1 | -
PROD_YNR036C: production reaction for YNR036C (µmol) | 0.009 Ala-tRNA(Ala) [cytoplasm] + 0.306 GTP [cytoplasm] + 0.612 H2O [cytoplasm] + 0.004 Cys-tRNA(Cys) [cytoplasm] + 0.004 Asp-tRNA(Asp) [cytoplasm] + 0.002 Glu-tRNA(Glu) [cytoplasm] + 0.002 Phe-tRNA(Phe) [cytoplasm] + 0.013 Gly-tRNA(Gly) [cytoplasm] + 0.003 His-tRNA(His) [cytoplasm] + 0.006 Ile-tRNA(Ile) [cytoplasm] + 0.013 Lys-tRNA(Lys) [cytoplasm] + 0.01 Leu-tRNA(Leu) [cytoplasm] + 0.004 Met-tRNA(Met) [cytoplasm] + 0.006 Asn-tRNA(Asn) [cytoplasm] + 0.01 Pro-tRNA(Pro) [cytoplasm] + 0.01 Gln-tRNA(Gln) [cytoplasm] + 0.016 Arg-tRNA(Arg) [cytoplasm] + 0.015 Ser-tRNA(Ser) [cytoplasm] + 0.008 Thr-tRNA(Thr) [cytoplasm] + 0.013 Val-tRNA(Val) [cytoplasm] + 0.001 Trp-tRNA(Trp) [cytoplasm] + 0.004 Tyr-tRNA(Tyr) [cytoplasm] + 0.306 ATP [cytoplasm] + 0.153 ATP [mitochondrion] + 0.153 H2O [mitochondrion] → 0.009 tRNA(Ala) [cytoplasm] + 0.306 GDP [cytoplasm] + 0.612 phosphate [cytoplasm] + 0.765 H+ [cytoplasm] + 0.004 tRNA(Cys) [cytoplasm] + 0.004 tRNA(Asp) [cytoplasm] + 0.002 tRNA(Glu) [cytoplasm] + 0.002 tRNA(Phe) [cytoplasm] + 0.013 tRNA(Gly) [cytoplasm] + 0.003 tRNA(His) [cytoplasm] + 0.006 tRNA(Ile) [cytoplasm] + 0.013 tRNA(Lys) [cytoplasm] + 0.01 tRNA(Leu) [cytoplasm] + 0.004 tRNA(Met) [cytoplasm] + 0.006 tRNA(Asn) [cytoplasm] + 0.01 tRNA(Pro) [cytoplasm] + 0.01 tRNA(Gln) [cytoplasm] + 0.016 tRNA(Arg) [cytoplasm] + 0.015 tRNA(Ser) [cytoplasm] + 0.008 tRNA(Thr) [cytoplasm] + 0.013 tRNA(Val) [cytoplasm] + 0.001 tRNA(Trp) [cytoplasm] + 0.004 tRNA(Tyr) [cytoplasm] + 0.153 capacity pm_translation [cytoplasm] + 0.306 ADP [cytoplasm] + 0.00765 capacity pm_folding [cytoplasm] + 0.00765 capacity pm_tom_translocation [cytoplasm] + 0.153 ADP [mitochondrion] + 0.153 phosphate [mitochondrion] + 0.153 H+ [mitochondrion] + 0.00765 capacity pm_tim23_translocation [cytoplasm] + macromolecule YNR036C (P53732) [mitochondrion] | several | - | - | -
PROD_YNR037C: production reaction for YNR037C (µmol) | 0.007 Ala-tRNA(Ala) [cytoplasm] + 0.182 GTP [cytoplasm] + 0.364 H2O [cytoplasm] + 0.001 Asp-tRNA(Asp) [cytoplasm] + 0.005 Glu-tRNA(Glu) [cytoplasm] + 0.004 Phe-tRNA(Phe) [cytoplasm] + 0.006 Gly-tRNA(Gly) [cytoplasm] + 0.002 His-tRNA(His) [cytoplasm] + 0.007 Ile-tRNA(Ile) [cytoplasm] + 0.008 Lys-tRNA(Lys) [cytoplasm] + 0.006 Leu-tRNA(Leu) [cytoplasm] + 0.003 Met-tRNA(Met) [cytoplasm] + 0.004 Asn-tRNA(Asn) [cytoplasm] + 0.008 Pro-tRNA(Pro) [cytoplasm] + 0.004 Gln-tRNA(Gln) [cytoplasm] + 0.007 Arg-tRNA(Arg) [cytoplasm] + 0.004 Ser-tRNA(Ser) [cytoplasm] + 0.007 Thr-tRNA(Thr) [cytoplasm] + 0.005 Val-tRNA(Val) [cytoplasm] + 0.001 Trp-tRNA(Trp) [cytoplasm] + 0.002 Tyr-tRNA(Tyr) [cytoplasm] + 0.182 ATP [cytoplasm] + 0.091 ATP [mitochondrion] + 0.091 H2O [mitochondrion] → 0.007 tRNA(Ala) [cytoplasm] + 0.182 GDP [cytoplasm] + 0.364 phosphate [cytoplasm] + 0.455 H+ [cytoplasm] + 0.001 tRNA(Asp) [cytoplasm] + 0.005 tRNA(Glu) [cytoplasm] + 0.004 tRNA(Phe) [cytoplasm] + 0.006 tRNA(Gly) [cytoplasm] + 0.002 tRNA(His) [cytoplasm] + 0.007 tRNA(Ile) [cytoplasm] + 0.008 tRNA(Lys) [cytoplasm] + 0.006 tRNA(Leu) [cytoplasm] + 0.003 tRNA(Met) [cytoplasm] + 0.004 tRNA(Asn) [cytoplasm] + 0.008 tRNA(Pro) [cytoplasm] + 0.004 tRNA(Gln) [cytoplasm] + 0.007 tRNA(Arg) [cytoplasm] + 0.004 tRNA(Ser) [cytoplasm] + 0.007 tRNA(Thr) [cytoplasm] + 0.005 tRNA(Val) [cytoplasm] + 0.001 tRNA(Trp) [cytoplasm] + 0.002 tRNA(Tyr) [cytoplasm] + 0.091 capacity pm_translation [cytoplasm] + 0.182 ADP [cytoplasm] + 0.00455 capacity pm_folding [cytoplasm] + 0.00455 capacity pm_tom_translocation [cytoplasm] + 0.091 ADP [mitochondrion] + 0.091 phosphate [mitochondrion] + 0.091 H+ [mitochondrion] + 0.00455 capacity pm_tim23_translocation [cytoplasm] + macromolecule YNR037C (P53733) [mitochondrion] | several | - | - | -
PROD_YNR041C: production reaction for YNR041C (µmol) | 0.033 Ala-tRNA(Ala) [cytoplasm] + 0.744 GTP [cytoplasm] + 1.488 H2O [cytoplasm] + 0.006 Cys-tRNA(Cys) [cytoplasm] + 0.01 Asp-tRNA(Asp) [cytoplasm] + 0.007 Glu-tRNA(Glu) [cytoplasm] + 0.019 Phe-tRNA(Phe) [cytoplasm] + 0.035 Gly-tRNA(Gly) [cytoplasm] + 0.001 His-tRNA(His) [cytoplasm] + 0.022 Ile-tRNA(Ile) [cytoplasm] + 0.02 Lys-tRNA(Lys) [cytoplasm] + 0.048 Leu-tRNA(Leu) [cytoplasm] + 0.015 Met-tRNA(Met) [cytoplasm] + 0.008 Asn-tRNA(Asn) [cytoplasm] + 0.019 Pro-tRNA(Pro) [cytoplasm] + 0.008 Gln-tRNA(Gln) [cytoplasm] + 0.021 Arg-tRNA(Arg) [cytoplasm] + 0.036 Ser-tRNA(Ser) [cytoplasm] + 0.017 Thr-tRNA(Thr) [cytoplasm] + 0.02 Val-tRNA(Val) [cytoplasm] + 0.012 Trp-tRNA(Trp) [cytoplasm] + 0.015 Tyr-tRNA(Tyr) [cytoplasm] + 0.001 Mg(2+) [cytoplasm] + 0.744 ATP [cytoplasm] + 0.372 ATP [mitochondrion] + 0.372 H2O [mitochondrion] → 0.033 tRNA(Ala) [cytoplasm] + 0.744 GDP [cytoplasm] + 1.488 phosphate [cytoplasm] + 1.86 H+ [cytoplasm] + 0.006 tRNA(Cys) [cytoplasm] + 0.01 tRNA(Asp) [cytoplasm] + 0.007 tRNA(Glu) [cytoplasm] + 0.019 tRNA(Phe) [cytoplasm] + 0.035 tRNA(Gly) [cytoplasm] + 0.001 tRNA(His) [cytoplasm] + 0.022 tRNA(Ile) [cytoplasm] + 0.02 tRNA(Lys) [cytoplasm] + 0.048 tRNA(Leu) [cytoplasm] + 0.015 tRNA(Met) [cytoplasm] + 0.008 tRNA(Asn) [cytoplasm] + 0.019 tRNA(Pro) [cytoplasm] + 0.008 tRNA(Gln) [cytoplasm] + 0.021 tRNA(Arg) [cytoplasm] + 0.036 tRNA(Ser) [cytoplasm] + 0.017 tRNA(Thr) [cytoplasm] + 0.02 tRNA(Val) [cytoplasm] + 0.012 tRNA(Trp) [cytoplasm] + 0.015 tRNA(Tyr) [cytoplasm] + 0.372 capacity pm_translation [cytoplasm] + 0.744 ADP [cytoplasm] + 0.0186 capacity pm_folding [cytoplasm] + 0.0186 capacity pm_tom_translocation [cytoplasm] + 0.372 ADP [mitochondrion] + 0.372 phosphate [mitochondrion] + 0.372 H+ [mitochondrion] + 0.0186 capacity pm_tim23_translocation [cytoplasm] + macromolecule YNR041C (P32378) [mitochondrion] | several | - | - | -
V_EC_HBZOPT6m: HBZOPT6m_enzyme concentration (µmol) | macromolecule YNR041C (P32378) [mitochondrion] + 0.770438 fwd efficiency HBZOPT6m_enzyme [cytoplasm] → 0.372 compartment density for m [mitochondrion] + 0.372 compartment density for cell [cell] | several | - | COQ2 | -
PROD_YNR043W: production reaction for YNR043W (µmol) | 0.037 Ala-tRNA(Ala) + 0.792 GTP + 1.188 H2O + 0.005 Cys-tRNA(Cys) + 0.022 Asp-tRNA(Asp) + 0.027 Glu-tRNA(Glu) + 0.02 Phe-tRNA(Phe) + 0.018 Gly-tRNA(Gly) + 0.007 His-tRNA(His) + 0.019 Ile-tRNA(Ile) + 0.025 Lys-tRNA(Lys) + 0.034 Leu-tRNA(Leu) + 0.01 Met-tRNA(Met) + 0.016 Asn-tRNA(Asn) + 0.015 Pro-tRNA(Pro) + 0.016 Gln-tRNA(Gln) + 0.016 Arg-tRNA(Arg) + 0.038 Ser-tRNA(Ser) + 0.031 Thr-tRNA(Thr) + 0.023 Val-tRNA(Val) + 0.007 Trp-tRNA(Trp) + 0.01 Tyr-tRNA(Tyr) + 0.396 ATP → 0.037 tRNA(Ala) + 0.792 GDP + 1.188 phosphate + 1.584 H+ + 0.005 tRNA(Cys) + 0.022 tRNA(Asp) + 0.027 tRNA(Glu) + 0.02 tRNA(Phe) + 0.018 tRNA(Gly) + 0.007 tRNA(His) + 0.019 tRNA(Ile) + 0.025 tRNA(Lys) + 0.034 tRNA(Leu) + 0.01 tRNA(Met) + 0.016 tRNA(Asn) + 0.015 tRNA(Pro) + 0.016 tRNA(Gln) + 0.016 tRNA(Arg) + 0.038 tRNA(Ser) + 0.031 tRNA(Thr) + 0.023 tRNA(Val) + 0.007 tRNA(Trp) + 0.01 tRNA(Tyr) + 0.396 capacity pm_translation + 0.396 ADP + 0.0198 capacity pm_folding + macromolecule YNR043W (P32377) | cytoplasm | - | - | -
V_EC_DPMVD: DPMVD_enzyme concentration (µmol) | macromolecule YNR043W (P32377) [cytoplasm] + 54.958 fwd efficiency DPMVD_enzyme [cytoplasm] → 0.396 compartment density for c [cytoplasm] + 0.396 compartment density for cell [cell] | several | - | MVD1 | -
PROD_YNR050C: production reaction for YNR050C (µmol) | 0.041 Ala-tRNA(Ala) + 0.892 GTP + 1.338 H2O + 0.004 Cys-tRNA(Cys) + 0.036 Asp-tRNA(Asp) + 0.025 Glu-tRNA(Glu) + 0.014 Phe-tRNA(Phe) + 0.032 Gly-tRNA(Gly) + 0.005 His-tRNA(His) + 0.028 Ile-tRNA(Ile) + 0.034 Lys-tRNA(Lys) + 0.044 Leu-tRNA(Leu) + 0.009 Met-tRNA(Met) + 0.015 Asn-tRNA(Asn) + 0.022 Pro-tRNA(Pro) + 0.006 Gln-tRNA(Gln) + 0.015 Arg-tRNA(Arg) + 0.031 Ser-tRNA(Ser) + 0.028 Thr-tRNA(Thr) + 0.031 Val-tRNA(Val) + 0.006 Trp-tRNA(Trp) + 0.02 Tyr-tRNA(Tyr) + 0.446 ATP → 0.041 tRNA(Ala) + 0.892 GDP + 1.338 phosphate + 1.784 H+ + 0.004 tRNA(Cys) + 0.036 tRNA(Asp) + 0.025 tRNA(Glu) + 0.014 tRNA(Phe) + 0.032 tRNA(Gly) + 0.005 tRNA(His) + 0.028 tRNA(Ile) + 0.034 tRNA(Lys) + 0.044 tRNA(Leu) + 0.009 tRNA(Met) + 0.015 tRNA(Asn) + 0.022 tRNA(Pro) + 0.006 tRNA(Gln) + 0.015 tRNA(Arg) + 0.031 tRNA(Ser) + 0.028 tRNA(Thr) + 0.031 tRNA(Val) + 0.006 tRNA(Trp) + 0.02 tRNA(Tyr) + 0.446 capacity pm_translation + 0.446 ADP + 0.0223 capacity pm_folding + macromolecule YNR050C (P38999) | cytoplasm | - | - | -
V_EC_SACCD1: SACCD1_enzyme concentration (µmol) | macromolecule YNR050C (P38999) [cytoplasm] + 10.97 fwd efficiency SACCD1_enzyme [cytoplasm] → 0.446 compartment density for c [cytoplasm] + 0.446 compartment density for cell [cell] | several | - | LYS9 | -
PROD_YNR056C: production reaction for YNR056C (µmol) | 0.029 Ala-tRNA(Ala) [cytoplasm] + 1.122 GTP [cytoplasm] + 3.927 H2O [cytoplasm] + 0.019 Cys-tRNA(Cys) [cytoplasm] + 0.015 Asp-tRNA(Asp) [cytoplasm] + 0.02 Glu-tRNA(Glu) [cytoplasm] + 0.048 Phe-tRNA(Phe) [cytoplasm] + 0.035 Gly-tRNA(Gly) [cytoplasm] + 0.01 His-tRNA(His) [cytoplasm] + 0.056 Ile-tRNA(Ile) [cytoplasm] + 0.02 Lys-tRNA(Lys) [cytoplasm] + 0.049 Leu-tRNA(Leu) [cytoplasm] + 0.016 Met-tRNA(Met) [cytoplasm] + 0.022 Asn-tRNA(Asn) [cytoplasm] + 0.022 Pro-tRNA(Pro) [cytoplasm] + 0.011 Gln-tRNA(Gln) [cytoplasm] + 0.015 Arg-tRNA(Arg) [cytoplasm] + 0.063 Ser-tRNA(Ser) [cytoplasm] + 0.032 Thr-tRNA(Thr) [cytoplasm] + 0.049 Val-tRNA(Val) [cytoplasm] + 0.01 Trp-tRNA(Trp) [cytoplasm] + 0.02 Tyr-tRNA(Tyr) [cytoplasm] + 2.805 ATP [cytoplasm] + 0.001 GPI anchored protein (1 short and 1 long chain FAs) [endoplasmic reticulum] + 0.002 protein N-glycosylated [cell envelope] → 0.029 tRNA(Ala) [cytoplasm] + 1.122 GDP [cytoplasm] + 3.927 phosphate [cytoplasm] + 4.488 H+ [cytoplasm] + 0.019 tRNA(Cys) [cytoplasm] + 0.015 tRNA(Asp) [cytoplasm] + 0.02 tRNA(Glu) [cytoplasm] + 0.048 tRNA(Phe) [cytoplasm] + 0.035 tRNA(Gly) [cytoplasm] + 0.01 tRNA(His) [cytoplasm] + 0.056 tRNA(Ile) [cytoplasm] + 0.02 tRNA(Lys) [cytoplasm] + 0.049 tRNA(Leu) [cytoplasm] + 0.016 tRNA(Met) [cytoplasm] + 0.022 tRNA(Asn) [cytoplasm] + 0.022 tRNA(Pro) [cytoplasm] + 0.011 tRNA(Gln) [cytoplasm] + 0.015 tRNA(Arg) [cytoplasm] + 0.063 tRNA(Ser) [cytoplasm] + 0.032 tRNA(Thr) [cytoplasm] + 0.049 tRNA(Val) [cytoplasm] + 0.01 tRNA(Trp) [cytoplasm] + 0.02 tRNA(Tyr) [cytoplasm] + 0.561 capacity pm_translation [cytoplasm] + 2.805 ADP [cytoplasm] + 0.02805 capacity pm_folding [cytoplasm] + 0.003 protein [endoplasmic reticulum] + 0.561 capacity pm_secretion [cytoplasm] + macromolecule YNR056C (P53744) [cell envelope] | several | - | - | -
V_EC_8AONNt2: 8AONNt2_enzyme concentration (µmol) | macromolecule YNR056C (P53744) [cell envelope] → 0.561 compartment density for ce [cell envelope] + 0.561 compartment density for cell [cell] | several | - | BIO5 | -
PROD_YNR057C: production reaction for YNR057C (µmol) | 0.013 Ala-tRNA(Ala) + 0.474 GTP + 0.711 H2O + 0.003 Cys-tRNA(Cys) + 0.011 Asp-tRNA(Asp) + 0.017 Glu-tRNA(Glu) + 0.007 Phe-tRNA(Phe) + 0.015 Gly-tRNA(Gly) + 0.008 His-tRNA(His) + 0.011 Ile-tRNA(Ile) + 0.012 Lys-tRNA(Lys) + 0.024 Leu-tRNA(Leu) + 0.005 Met-tRNA(Met) + 0.011 Asn-tRNA(Asn) + 0.014 Pro-tRNA(Pro) + 0.016 Gln-tRNA(Gln) + 0.004 Arg-tRNA(Arg) + 0.013 Ser-tRNA(Ser) + 0.02 Thr-tRNA(Thr) + 0.024 Val-tRNA(Val) + 0.005 Trp-tRNA(Trp) + 0.004 Tyr-tRNA(Tyr) + 0.001 Mg(2+) + 0.237 ATP → 0.013 tRNA(Ala) + 0.474 GDP + 0.711 phosphate + 0.948 H+ + 0.003 tRNA(Cys) + 0.011 tRNA(Asp) + 0.017 tRNA(Glu) + 0.007 tRNA(Phe) + 0.015 tRNA(Gly) + 0.008 tRNA(His) + 0.011 tRNA(Ile) + 0.012 tRNA(Lys) + 0.024 tRNA(Leu) + 0.005 tRNA(Met) + 0.011 tRNA(Asn) + 0.014 tRNA(Pro) + 0.016 tRNA(Gln) + 0.004 tRNA(Arg) + 0.013 tRNA(Ser) + 0.02 tRNA(Thr) + 0.024 tRNA(Val) + 0.005 tRNA(Trp) + 0.004 tRNA(Tyr) + 0.237 capacity pm_translation + 0.237 ADP + 0.01185 capacity pm_folding + macromolecule YNR057C (P53630) | cytoplasm | - | - | -
V_EC_DBTS: DBTS_enzyme concentration (µmol) | macromolecule YNR057C (P53630) [cytoplasm] + 5.85 fwd efficiency DBTS_enzyme [cytoplasm] + 5.85 rev efficiency DBTS_enzyme [cytoplasm] → 0.237 compartment density for c [cytoplasm] + 0.237 compartment density for cell [cell] | several | - | BIO4 | -
PROD_YNR058W: production reaction for YNR058W (µmol) | 0.025 Ala-tRNA(Ala) + 0.96 GTP + 1.44 H2O + 0.012 Cys-tRNA(Cys) + 0.025 Asp-tRNA(Asp) + 0.028 Glu-tRNA(Glu) + 0.019 Phe-tRNA(Phe) + 0.032 Gly-tRNA(Gly) + 0.018 His-tRNA(His) + 0.033 Ile-tRNA(Ile) + 0.033 Lys-tRNA(Lys) + 0.041 Leu-tRNA(Leu) + 0.014 Met-tRNA(Met) + 0.023 Asn-tRNA(Asn) + 0.023 Pro-tRNA(Pro) + 0.022 Gln-tRNA(Gln) + 0.01 Arg-tRNA(Arg) + 0.035 Ser-tRNA(Ser) + 0.022 Thr-tRNA(Thr) + 0.041 Val-tRNA(Val) + 0.007 Trp-tRNA(Trp) + 0.017 Tyr-tRNA(Tyr) + 0.001 pyridoxal 5'-phosphate + 0.48 ATP → 0.025 tRNA(Ala) + 0.96 GDP + 1.44 phosphate + 1.92 H+ + 0.012 tRNA(Cys) + 0.025 tRNA(Asp) + 0.028 tRNA(Glu) + 0.019 tRNA(Phe) + 0.032 tRNA(Gly) + 0.018 tRNA(His) + 0.033 tRNA(Ile) + 0.033 tRNA(Lys) + 0.041 tRNA(Leu) + 0.014 tRNA(Met) + 0.023 tRNA(Asn) + 0.023 tRNA(Pro) + 0.022 tRNA(Gln) + 0.01 tRNA(Arg) + 0.035 tRNA(Ser) + 0.022 tRNA(Thr) + 0.041 tRNA(Val) + 0.007 tRNA(Trp) + 0.017 tRNA(Tyr) + 0.48 capacity pm_translation + 0.48 ADP + 0.024 capacity pm_folding + macromolecule YNR058W (P50277) | cytoplasm | - | - | -
V_EC_AMAOTr: AMAOTr_enzyme concentration (µmol) | macromolecule YNR058W (P50277) [cytoplasm] + 14.274 fwd efficiency AMAOTr_enzyme [cytoplasm] + 14.274 rev efficiency AMAOTr_enzyme [cytoplasm] → 0.48 compartment density for c [cytoplasm] + 0.48 compartment density for cell [cell] | several | - | BIO3 | -